Starch and sucrose metabolism in Streptococcus pneumoniae 2081074
Subsystem of AGORA2 Streptococcus pneumoniae 2081074, a genome-scale metabolic model of Streptococcus pneumoniae 2081074, version 2.01. It holds 20 reactions and 8 genes.

1. Amylomaltase (maltotriose) (AMALT1), EC 2.4.1.25
   Maltose + maltotriose => D-glucose + Maltotetraose  (cytosol)
   Genes: AMCSP09_RS13350

2. beta-glucosidase (methyl-alpha-D-glucoside) (MADGBG), EC 3.2.1.21
   H2O + alpha-Methyl-D-glucoside <=> D-glucose + methanol  (cytosol)
   Genes: AMCSP09_RS04905 or AMCSP09_RS03715

3. beta-glucosidase (MBDGBG), EC 3.2.1.21
   H2O + beta-Methylglucoside <=> D-glucose + methanol  (cytosol)
   Genes: AMCSP09_RS03715 or AMCSP09_RS04905

4. Amylomaltase (maltotetraose) (AMALT2), EC 2.4.1.25
   Maltose + Maltotetraose => D-glucose + maltopentaose  (cytosol)
   Genes: AMCSP09_RS13350

5. Amylomaltase (maltopentaose) (AMALT3), EC 2.4.1.25
   Maltose + maltopentaose => D-glucose + Maltohexaose  (cytosol)
   Genes: AMCSP09_RS13350

6. Amylomaltase (maltohexaose) (AMALT4), EC 2.4.1.25
   Maltose + Maltohexaose => D-glucose + maltoheptaose  (cytosol)
   Genes: AMCSP09_RS13350

7. Maltodextrin phosphorylase (maltoheptaose) (MLTP3), EC 2.4.1.1
   maltoheptaose + phosphate <=> D-Glucose 1-phosphate + Maltohexaose  (cytosol)
   Genes: AMCSP09_RS13345

8. Maltodextrin phosphorylase (maltopentaose) (MLTP1), EC 2.4.1.1
   maltopentaose + phosphate <=> D-Glucose 1-phosphate + Maltotetraose  (cytosol)
   Genes: AMCSP09_RS13345

9. Maltodextrin phosphorylase (maltohexaose) (MLTP2), EC 2.4.1.1
   Maltohexaose + phosphate <=> D-Glucose 1-phosphate + maltopentaose  (cytosol)
   Genes: AMCSP09_RS13345

10. Alpha-Amylase, Extracellular (Glygn2 -> Glygn4) (AMY2e)
   glycogen, structure 2 (glycogenin-1,6-{7[1,4-Glc], 4[1,4-Glc]}) + 8 H2O => 8 D-glucose + glycogen, structure 4 (glycogenin-1,6-{2[1,4-Glc], [1,4-Glc]})  (extracellular space)

11. Oligo-1, 6-Glucosidase (Glygn4 -> Glygn5), Extracellular (O16G1e)
   glycogen, structure 4 (glycogenin-1,6-{2[1,4-Glc], [1,4-Glc]}) + H2O => D-glucose + glycogen, structure 5 (glycogenin-2[1,4-Glc])  (extracellular space)

12. Glucoamylase, Extracellular (Glygn5 -> Malt) (GAMYe)
   glycogen, structure 5 (glycogenin-2[1,4-Glc]) + H2O => Tyr-194 of apo-glycogenin protein (primer for glycogen synthesis) + Maltose  (extracellular space)

13. 1,4-beta-D-Glucan glucohydrolase (BGLA), EC 3.2.1.21
   cellobiose + H2O => 2 D-glucose  (cytosol)
   Genes: AMCSP09_RS04905 or AMCSP09_RS03715

14. beta-fructofuranosidase (FFSD), EC 3.2.1.26
   H2O + Sucrose 6-phosphate => D-Fructose + D-Glucose 6-phosphate  (cytosol)

15. glycogen synthase (ADPGlc) (GLCS1), EC 2.4.1.21
   ADP alpha-D-glucoside(2-) => ADP + Glycogen + H+  (cytosol)
   Genes: AMCSP09_RS09565

16. glycogen phosphorylase (GLCP)
   Glycogen + phosphate => D-Glucose 1-phosphate  (cytosol)
   Genes: AMCSP09_RS13345

17. Alpha-Glucosidase (MALT), EC 3.2.1.20
   H2O + Maltose => 2 D-glucose  (cytosol)
   Genes: AMCSP09_RS05120

18. maltose-6-phosphate hydrolase (MALT6PH), EC 3.2.1.122
   H2O + Maltose 6-phosphate => D-Glucose 6-phosphate + D-glucose  (cytosol)

19. maltose O-acetyltransferase (MALTATr), EC 2.3.1.79
   Acetyl-CoA + Maltose <=> Acetyl-maltose + CoA  (cytosol)
   Genes: AMCSP09_RS12455

20. trehalose-6-phosphate hydrolase (TRE6PH), EC 3.2.1.93
   H2O + alpha,alpha-Trehalose 6-phosphate => D-Glucose 6-phosphate + D-glucose  (cytosol)
   Genes: AMCSP09_RS13000

Genes: AMCSP09_RS13350, AMCSP09_RS04905, AMCSP09_RS03715, AMCSP09_RS13345, AMCSP09_RS09565, AMCSP09_RS05120, AMCSP09_RS12455, AMCSP09_RS13000